Ascorbate and aldarate metabolism in Escherichia coli DEC6E
Subsystem of AGORA2 Escherichia coli DEC6E, a genome-scale metabolic model of Escherichia coli DEC6E, version 2.01. It holds 7 reactions and 10 genes.

reaction | equation | compartment | EC | gene rule | PMID
2-Dehydro-3-deoxy-L-arabinonate hydro-lyase | 2-Dehydro-3-deoxy-L-pentonate → 2,5-Dioxopentanoate + H2O | cytosol | 4.2.1.43 | WP_001044796.1 or BB92_RS12035 | -
L-ascorbate 6-phosphate lactonase | L-ascorbate-6-phosphate + H2O → 3-keto-L-gulonate-6-phosphate + H+ | cytosol | 3.1.1.- | BB92_RS00675 | -
galactarate dehydratase | D-Galactarate → 5-Dehydro-4-deoxy-D-glucarate + H2O | cytosol | 4.2.1.42 | (WP_001273753.1 or BB92_RS06950) or (BB92_RS03495 or WP_001226601.1) | -
5-dehydro-4-deoxyglucarate aldolase | 5-Dehydro-4-deoxy-D-glucarate → 2-Hydroxy-3-oxopropanoate + Pyruvate | cytosol | 4.1.2.20 | BB92_RS06960 | -
2-dehydro-3-deoxyglucarate aldolase (EC 4.1.2.20) | 2-Hydroxy-3-oxopropanoate + Pyruvate ⇌ 2-Dehydro-3-deoxy-D-glucarate | cytosol | 4.1.2.20 | BB92_RS06960 | -
glucarate dehydratase | D-glucarate(2-) → 5-Dehydro-4-deoxy-D-glucarate + H2O | cytosol | 4.2.1.40 | BB92_RS08745 or WP_000098255.1 | -
D-glucarate hydro-lyase | D-glucarate(2-) → 2-Dehydro-3-deoxy-D-glucarate + H2O | cytosol | 4.2.1.40 | BB92_RS08745 or WP_000098255.1 | -

Genes: WP_001044796.1, BB92_RS12035, BB92_RS06960, BB92_RS00675, WP_001273753.1, BB92_RS06950, BB92_RS03495, WP_001226601.1, BB92_RS08745, WP_000098255.1